Terpenoid backbone biosynthesis in Saccharomyces cerevisiae S288C
Subsystem of The Consensus Genome-Scale Metabolic Model of Yeast (hongzhonglu/digital_cell_course), a genome-scale metabolic model of Saccharomyces cerevisiae S288C. It holds 10 reactions and 10 genes.

1. CAAX farnesyltransferase (r_0249), EC 2.5.1.58
   4-hydroxybenzoate + nonaprenyl diphosphate → diphosphate + nonaprenyl 4-hydroxybenzoate  (cytoplasm)
   Genes: RAM1 [YDL090C] and RAM2 [YKL019W]
   Evidence: PMID 1763050
   Note: model.S(601,221) curated (PR #222) | rxnDirection curated (PR #227)

2. hydroxymethylglutaryl CoA synthase (r_0559), EC 2.3.3.10
   acetoacetyl-CoA + acetyl-CoA + H2O → 3-hydroxy-3-methylglutaryl-CoA + coenzyme A + H+  (cytoplasm)
   Genes: ERG13 [YML126C]
   Note: alternative MetaNetX ID MNXR100660 (PR #220)

3. hydroxymethylglutaryl CoA reductase (r_0558), EC 1.1.1.34
   3-hydroxy-3-methylglutaryl-CoA + 2 H+ + 2 NADPH → (R)-mevalonate + coenzyme A + 2 NADP(+)  (cytoplasm)
   Genes: HMG2 [YLR450W] or HMG1 [YML075C]
   Note: alternative MetaNetX ID MNXR100659 (PR #220)

4. mevalonate kinase (ctp) (r_0736), EC 2.7.1.36
   (R)-mevalonate + CTP → (R)-5-phosphomevalonic acid + CDP + H+  (cytoplasm)
   Genes: ERG12 [YMR208W]

5. phosphomevalonate kinase (r_0904), EC 2.7.4.2
   (R)-5-phosphomevalonic acid + ATP → (R)-5-diphosphomevalonic acid + ADP  (cytoplasm)
   Genes: ERG8 [YMR220W]

6. mevalonate pyrophoshate decarboxylase (r_0739), EC 4.1.1.33
   (R)-5-diphosphomevalonic acid + ATP → ADP + carbon dioxide + isopentenyl diphosphate + phosphate  (cytoplasm)
   Genes: MVD1 [YNR043W]

7. dimethylallyltranstransferase (r_0355), EC 2.5.1.1, 2.5.1.10
   isopentenyl diphosphate + prenyl diphosphate(3-) → diphosphate + geranyl diphosphate  (cytoplasm)
   Genes: ERG20 [YJL167W]

8. geranyltranstransferase (r_0462), EC 2.5.1.1, 2.5.1.10
   geranyl diphosphate + isopentenyl diphosphate → farnesyl diphosphate + diphosphate  (cytoplasm)
   Genes: ERG20 [YJL167W]

9. isopentenyl-diphosphate D-isomerase (r_0667), EC 5.3.3.2
   isopentenyl diphosphate ⇌ prenyl diphosphate(3-)  (cytoplasm)
   Genes: IDI1 [YPL117C]

10. hydroxymethylglutaryl CoA synthase (r_0560), EC 2.3.3.10
   acetoacetyl-CoA + acetyl-CoA + H2O → 3-hydroxy-3-methylglutaryl-CoA + coenzyme A + H+  (mitochondrion)
   Genes: ERG13 [YML126C]

Genes: RAM1, RAM2, ERG20, HMG2, HMG1, ERG13, IDI1, ERG12, MVD1, ERG8